One subsystem of Fischerella-sp-NIES-3754 (paromita98/RECONSTRUCTION-OF-GENOME-SCALE-METABOLIC-MODEL), a genome-scale metabolic model of an organism or community that the file does not name: 13 reactions.

- H+ + NADPH + Progesterone -> NADP + 5alpha-Pregnane-3,20-dione in the cytosol. 5alpha-pregnane-3,20-dione:NADP+ 5-oxidoreductase (EC 1.3.1.22, 1.3.1.4, 1.3.1.30), no gene assigned.
- H+ + NADPH + 5alpha-Pregnane-3,20-dione <-> NADP + 3-alpha-OH DHP in the cytosol. 3alpha-hydroxy-5alpha-pregnan-20-one:NADP+ 3-oxidoreductase(A-specific) (EC 1.1.1.213), no gene assigned.
- NAD + Androsterone <-> H+ + NADH + Androstanedione in the cytosol. Androsterone:NAD+ oxidoreductase (EC 1.1.1.213), no gene assigned.
- NADP + Androsterone <-> H+ + NADPH + Androstanedione in the cytosol. Androsterone:NADP+ oxidoreductase (EC 1.1.1.213), no gene assigned.
- H+ + NADPH + Cholestenone -> NADP + 5alpha-Cholestan-3-one in the cytosol. 5alpha-cholestan-3-one:NADP+ delta4-oxidoreductase (EC 1.3.1.22, 1.3.1.4, 1.3.1.30), no gene assigned.
- H+ + NADPH + Cortisone -> NADP + 4,5alpha-Dihydrocortisone in the cytosol. 4,5alpha-dihydrocortisone:NADP+ delta4-oxidoreductase (EC 1.3.1.22, 1.3.1.4, 1.3.1.30), no gene assigned.
- NAD + 5beta-Cholestane-3alpha,7alpha-diol <-> H+ + NADH + 7alpha-Hydroxy-5beta-cholestan-3-one in the cytosol. 3alpha,7alpha-Dihydroxy-5beta-cholestane:NAD+ oxidoreductase (B-specific) (EC 1.1.1.213), no gene assigned.
- NADP + 5beta-Cholestane-3alpha,7alpha-diol <-> H+ + NADPH + 7alpha-Hydroxy-5beta-cholestan-3-one in the cytosol. 3alpha,7alpha-Dihydroxy-5beta-cholestane:NADP+ oxidoreductase (B-specific) (EC 1.1.1.213), no gene assigned.
- NAD + 3alpha,7alpha,12alpha-Trihydroxycoprostane <-> H+ + NADH + 7alpha,12alpha-Dihydroxy-5beta-cholestan-3-one in the cytosol. 3alpha,7alpha,12alpha-Trihydroxy-5beta-cholestane:NAD+ oxidoreductase (B-specific) (EC 1.1.1.213), no gene assigned.
- NADP + 3alpha,7alpha,12alpha-Trihydroxycoprostane <-> H+ + NADPH + 7alpha,12alpha-Dihydroxy-5beta-cholestan-3-one in the cytosol. 3alpha,7alpha,12alpha-Trihydroxy-5beta-cholestane:NADP+ oxidoreductase (B-specific) (EC 1.1.1.213), no gene assigned.
- H+ + NADPH + DOC -> NADP + Allopregnane-21-ol-3,20-dione in the cytosol. 5alpha-Dihydrodeoxycorticosterone:NADP+ 5-oxidoreductase (EC 1.3.1.22, 1.3.1.4, 1.3.1.30), no gene assigned.
- H+ + NADPH + Allopregnane-21-ol-3,20-dione <-> NADP + 5-alpha-THDOC in the cytosol. 3alpha,21-dihydroxy-5alpha-pregnan-20-one:NADP+ 3-oxidoreductase(A-specific) (EC 1.1.1.213), no gene assigned.
- H+ + NADPH + Allopregnan-20alpha-ol-3-one <-> NADP + Allopregnane-3alpha,20alpha-diol in the cytosol. 5alpha-pregnane-3alpha,20alpha-diol:NADP+ oxidoreductase(A-specific) (EC 1.1.1.213), no gene assigned.

Subsystem: allopregnanolone biosynthesis